One subsystem of 28132.5 (emmamglass/Bacterial_Pathogens_GENRE_Database), a genome-scale metabolic model of Prevotella melaninogenica: 9 reactions and 12 genes.
The model file names no subsystems; reactions are grouped by the subsystem or pathway that their identifiers have in BiGG, VMH, KEGG or MetaCyc, so a group may be only a fragment of its pathway.
Identifiers like siu:SII_1439 are KEGG genes, often of other species, which seem to stand in for this genome's matching genes.

- N-Succinyl-L-2,6-diaminopimelate + H2O ⇌ Succinate + LL-2,6-Diaminopimelate in the cytosol. N-Succinyl-LL-2,6-diaminoheptanedioate amidohydrolase (EC 3.5.1.18), encoded by siu:SII_1439.
- meso-2,6-Diaminopimelate + H+ → CO2 + L-Lysine in the cytosol. DAP-decarboxylase (EC 4.1.1.20), encoded by pmz:HMPREF0659_A6514 or caer:CSV91_01285.
- Saccharopine + H2O + NAD ⇌ NADH + 2-Oxoglutarate + L-Lysine + H+ in the cytosol. N6-(L-1,3-Dicarboxypropyl)-L-Lysine:Nad+ Oxidoreductase (L-Lysine-Forming) (EC 1.5.1.7), encoded by pmz:HMPREF0659_A5557.
- 2-Oxoglutarate + L-2-Aminoadipate ⇌ 2-Oxoadipate + L-Glutamate in the cytosol. 2-Aminoadipic Aminotransferase (EC 2.6.1.39), encoded by aar:Acear_1500.
- H2O + NADP + meso-2,6-Diaminopimelate ⇌ L-2-Amino-6-oxopimelate + NADPH + NH3 + H+ in the cytosol. meso-2,6-diaminoheptanedioate:NADP+ oxidoreductase (deaminating) (EC 1.4.1.16), encoded by pmz:HMPREF0659_A6106.
- UDP-N-acetylmuramoyl-L-alanyl-D-glutamate + ATP + meso-2,6-Diaminopimelate → UDP-N-acetylmuramoyl-L-alanyl-D-gamma-glutamyl-meso-2-6-diaminopimelate + ADP + Phosphate + H+ in the cytosol. Udp-N-Acetylmuramoyl-L-Alanyl-D-Glutamate:(L)-Meso-2,6-Diaminoheptanedioate Gamma-Ligase (Adp-Forming) (EC 6.3.2.13), encoded by pmz:HMPREF0659_A5214.
- Ala-Ala + UDP-N-acetylmuramoyl-L-alanyl-D-gamma-glutamyl-meso-2-6-diaminopimelate + ATP ⇌ ADP + Phosphate + H+ + UDP-N-acetylmuramoyl-L-alanyl-D-glutamyl-6-carboxy-L-lysyl-D-alanyl- D-alanine in the cytosol. UDP-N-acetylmuramoyl-L-alanyl-D-glutamyl-meso-2,6-diaminopimeloyl-D-alanyl-D-alanine synthetase (EC 6.3.2.10, 6.3.2.15), encoded by hmo:HM1_1592 or dsf:UWK_01734 or pmz:HMPREF0659_A6237 or thu:AC731_011185.
- tetrahydrodipicolinate + NAD ⇌ Dihydrodipicolinate + NADH + H+ in the cytosol. (S)-2,3,4,5-tetrahydropyridine-2,6-dicarboxylate:NAD(P)+ oxidoreductase (EC 1.3.1.26), encoded by pmz:HMPREF0659_A5067.
- NADP + tetrahydrodipicolinate ⇌ NADPH + H+ + Dihydrodipicolinate in the cytosol. (S)-2,3,4,5-tetrahydropyridine-2,6-dicarboxylate:NAD(P)+ oxidoreductase (EC 1.3.1.26), encoded by pmz:HMPREF0659_A5067.

Genes: siu:SII_1439, aar:Acear_1500, hmo:HM1_1592, dsf:UWK_01734, pmz:HMPREF0659_A6237, thu:AC731_011185, pmz:HMPREF0659_A6514, caer:CSV91_01285, pmz:HMPREF0659_A5557, pmz:HMPREF0659_A6106, pmz:HMPREF0659_A5214, pmz:HMPREF0659_A5067

Subsystem: Lysine biosynthesis